Isoquinoline alkaloid biosynthesis in Shigella flexneri serotype X (strain 2002017)
Subsystem of Path2Models BMID000000142334, a genome-scale metabolic model of Shigella flexneri serotype X (strain 2002017). It holds 2 reactions and 2 genes.
The model assigns no subsystems; reactions are grouped by the KEGG pathway of their KEGG reaction, so a group may be only a fragment of its pathway. Arrows are two-way because the pipeline did not curate directions.

1. L-tyrosine:2-oxoglutarate aminotransferase, EC 2.6.1.1, 2.6.1.5, 2.6.1.57, 2.6.1.9
   2-oxoglutarate + L-tyrosine zwitterion <-> 3-(4-hydroxyphenyl)pyruvate + L-glutamate  (intracellular)
   Genes: SFxv_2318 or SFxv_4527

2. L-Tyrosine:oxygen oxidoreductase (deaminating), EC 1.4.3.2
   H(+) + H2O + dioxygen + L-tyrosine zwitterion <-> H(+) + NH4(+) + 3-(4-hydroxyphenyl)pyruvate + hydrogen peroxide  (intracellular)
   Genes: SFxv_2318 or SFxv_4527